# Cardiolipin Biosynthesis CL(18:0/22:5(7Z,10Z,13Z,16Z,19Z)/18:2(9Z,12Z)/18:2(9Z,12Z)) (SMP0069806, PW070820)

Organism: Mus musculus
Category: Metabolic
Propagated by homology from PW029226

## Summary
Cardiolipin (CL) is an important component of the inner mitochondrial membrane where it constitutes about 20% of the total lipid composition. It is essential for the optimal function of numerous enzymes that are involved in mitochondrial energy metabolism (Wikipedia). Cardiolipin biosynthesis occurs mainly in the mitochondria, but there also exists an alternative synthesis route for CDP-diacylglycerol that takes place in the endoplasmic reticulum. This second route may supplement this pathway. All membrane-localized enzymes are coloured dark green in the image. First, dihydroxyacetone phosphate (or glycerone phosphate) from glycolysis is used by the cytosolic enzyme glycerol-3-phosphate dehydrogenase [NAD(+)] to synthesize sn-glycerol 3-phosphate. Second, the mitochondrial outer membrane enzyme glycerol-3-phosphate acyltransferase esterifies an acyl-group to the sn-1 position of sn-glycerol 3-phosphate to form 1-acyl-sn-glycerol 3-phosphate (lysophosphatidic acid or LPA). Third, the enzyme 1-acyl-sn-glycerol-3-phosphate acyltransferase converts LPA into phosphatidic acid (PA or 1,2-diacyl-sn-glycerol 3-phosphate) by esterifying an acyl-group to the sn-2 position of the glycerol backbone. PA is then transferred to the inner mitochondrial membrane to continue cardiolipin synthesis. Fourth, magnesium-dependent phosphatidate cytidylyltransferase catalyzes the conversion of PA into CDP-diacylglycerol. Fifth, CDP-diacylglycerol--glycerol-3-phosphate 3-phosphatidyltransferase synthesizes phosphatidylglycerophosphate (PGP). Sixth, phosphatidylglycerophosphatase and protein-tyrosine phosphatase dephosphorylates PGP to form phosphatidylglycerol (PG). Last, cardiolipin synthase catalyzes the synthesis of cardiolipin by transferring a phosphatidyl group from a second CDP-diacylglycerol to PG. It requires a divalent metal cation cofactor.

## Steps
1. NADH + Dihydroxyacetone phosphate + Hydrogen Ion => NAD + Glycerol 3-phosphate; catalysed by Glycerol-3-phosphate dehydrogenase [NAD(+)], cytoplasmic (Gpd1)
2. Stearoyl-CoA + Glycerol 3-phosphate => Coenzyme A + LPA(18:0/0:0); catalysed by Glycerol-3-phosphate acyltransferase 1, mitochondrial (Gpam)
3. Clupanodonoyl-CoA + LPA(18:0/0:0) => Coenzyme A + PA(18:0/22:5(7Z,10Z,13Z,16Z,19Z)); catalysed by 1-acyl-sn-glycerol-3-phosphate acyltransferase epsilon (Agpat5)
4. Transport: PA(18:0/22:5(7Z,10Z,13Z,16Z,19Z)) [Mitochondrial Outer Membrane] => PA(18:0/22:5(7Z,10Z,13Z,16Z,19Z)) [Mitochondrial Inner Membrane]
5. PA(18:0/22:5(7Z,10Z,13Z,16Z,19Z)) + Cytidine triphosphate => CDP-DG(18:0/22:5(7Z,10Z,13Z,16Z,19Z)) + Pyrophosphate; catalysed by Phosphatidate cytidylyltransferase 2 (Cds2); EC 2.7.7.41
6. CDP-DG(18:0/22:5(7Z,10Z,13Z,16Z,19Z)) + Glycerol 3-phosphate => Cytidine monophosphate + PGP(18:0/22:5(7Z,10Z,13Z,16Z,19Z)); catalysed by CDP-diacylglycerol--glycerol-3-phosphate 3-phosphatidyltransferase, mitochondrial (Pgs1); EC 2.7.8.5
7. Water + PGP(18:0/22:5(7Z,10Z,13Z,16Z,19Z)) => PG(18:0/22:5(7Z,10Z,13Z,16Z,19Z)) + Phosphate; catalysed by Phosphatidylglycerophosphatase and protein-tyrosine phosphatase 1 (Ptpmt1)
8. PG(18:0/22:5(7Z,10Z,13Z,16Z,19Z)) + CDP-DG(18:2(9Z,12Z)/18:2(9Z,12Z)) => Cytidine monophosphate + CL(18:0/22:5(7Z,10Z,13Z,16Z,19Z)/18:2(9Z,12Z)/18:2(9Z,12Z)); catalysed by Cardiolipin synthase (CMP-forming) (Crls1)

## Linked pathways
Glycolysis via Dihydroxyacetone phosphate

## Proteins
Glycerol-3-phosphate acyltransferase 1, mitochondrial (Gpam, Q61586); Phosphatidylglycerophosphatase and protein-tyrosine phosphatase 1 (Ptpmt1, Q66GT5); CDP-diacylglycerol--glycerol-3-phosphate 3-phosphatidyltransferase, mitochondrial (Pgs1, Q8BHF7); Phosphatidate cytidylyltransferase 2 (Cds2, Q99L43); 1-acyl-sn-glycerol-3-phosphate acyltransferase epsilon (Agpat5, Q9D1E8); Cardiolipin synthase (CMP-forming) (Crls1, Q80ZM8); Glycerol-3-phosphate dehydrogenase [NAD(+)], cytoplasmic (Gpd1, P13707)

## Metabolites
CDP-DG(18:0/22:5(7Z,10Z,13Z,16Z,19Z)); CDP-DG(18:2(9Z,12Z)/18:2(9Z,12Z)); CL(18:0/22:5(7Z,10Z,13Z,16Z,19Z)/18:2(9Z,12Z)/18:2(9Z,12Z)); Clupanodonoyl-CoA; Coenzyme A; Cytidine monophosphate; Cytidine triphosphate; Dihydroxyacetone phosphate; Glycerol 3-phosphate; Hydrogen Ion; LPA(18:0/0:0); NAD; NADH; PA(18:0/22:5(7Z,10Z,13Z,16Z,19Z)); PG(18:0/22:5(7Z,10Z,13Z,16Z,19Z)); PGP(18:0/22:5(7Z,10Z,13Z,16Z,19Z)); Phosphate; Pyrophosphate; Stearoyl-CoA; Water

## References
PMID 22409430